Alanine and Aspartate Metabolism in an organism or community that the file does not name
Subsystem of 159 (SBRG/bigg_models), a genome-scale metabolic model of an organism or community that the file does not name. It holds 10 reactions and 13 genes.

- L-Alanine <=> D-Alanine in the cytosol. Alanine racemase (EC 5.1.1.1), encoded by dadX or SbBS512_E4542.
- D-Alanine + FAD + H2O => FADH2 + Ammonium + Pyruvate in the cytosol. D-Amino acid dehydrogenase (EC 1.4.99.1), encoded by SbBS512_E1347.
- 2-Oxoglutarate + L-Alanine <=> L-Glutamate + Pyruvate in the cytosol. L-alanine transaminase (EC 2.6.1.2), encoded by SbBS512_E2666 or SbBS512_E2748.
- 2-Oxoglutarate + L-Aspartate <=> L-Glutamate + Oxaloacetate in the cytosol. Aspartate transaminase (EC 2.6.1.1), encoded by SbBS512_E2390.
- L-Asparagine + H2O => Ammonium + L-Aspartate in the periplasm. L-asparaginase (EC 3.5.1.1, 3.5.1.38, 3.5.5.4), encoded by SbBS512_E3389.
- L-Alanine + 3-Methyl-2-oxobutanoate => L-Valine + Pyruvate in the cytosol. VPAMT, encoded by SbBS512_E3950.
- H2O + L-Asparagine => L-Aspartate + Ammonium in the cytosol. L-asparaginase (EC 3.5.1.1, 3.5.1.38, 3.5.5.4), encoded by SbBS512_E2022 or SbBS512_E2520.
- ATP + L-Glutamine + L-Aspartate + H2O => L-Glutamate + Diphosphate + H+ + AMP + L-Asparagine in the cytosol. Asparagine synthase (glutamine-hydrolysing) (EC 6.3.5.4), encoded by SbBS512_E0577.
- ATP + L-Aspartate + Ammonium => AMP + L-Asparagine + H+ + Diphosphate in the cytosol. Asparagine synthetase (EC 6.3.1.1, 6.3.5.4), encoded by SbBS512_E4177.
- L-Aspartate => Ammonium + Fumarate in the cytosol. L-aspartase (EC 4.3.1.1), encoded by SbBS512_E4668.